Path2Models BMID000000141351: Riboflavin metabolism
Organism: Aspergillus niger (strain CBS 513.88 / FGSC A1513)
6 reactions and 14 genes.
The model assigns no subsystems; reactions are grouped by the KEGG pathway of their KEGG reaction, so a group may be only a fragment of its pathway. Arrows are two-way because the pipeline did not curate directions.

reaction | equation | compartment | EC | gene rule | PMID
Hydroquinone:oxygen oxidoreductase | 2 H2O + 2 1,4-benzoquinone <-> 2 hydroquinone + dioxygen | intracellular | 1.14.18.1 | ANI_1_1250014 or ANI_1_1798134 or ANI_1_26034 | -
ATP:FMN adenylyltransferase | H(+) + ATP + flavin mononucleotide <-> diphosphate(3-) + FAD | intracellular | 2.7.7.2 | ANI_1_2148074 | -
riboflavin-5-phosphate phosphohydrolase (acid optimum) | H2O + flavin mononucleotide <-> riboflavin + phosphate | intracellular | 3.1.3.-, 3.1.3.2 | ANI_1_1100084 or ANI_1_1446014 or ANI_1_1826064 or ANI_1_238144 or ANI_1_248124 or ANI_1_542164 or ANI_1_652114 | -
5-amino-6-(D-ribitylamino)uracil butanedionetransferase | H(+) + 6,7-dimethyl-8-(1-D-ribityl)lumazine + 2 H2O + phosphate <-> H(+) + 1-deoxy-L-glycero-tetrulose 4-phosphate + 5-amino-6-(D-ribitylamino)uracil | intracellular | 2.5.1.78, 2.5.1.9 | ANI_1_912164 | -
2,5-diamino-6-(5-phospho-D-ribitylamino)pyrimidin-4(3H)-one:NAD+ 1'-oxidoreductase | H(+) + NADH(2-) + 2,5-diamino-4-hydroxy-6-(5-phosphonatoribosylamino)pyrimidine(3-) <-> 2,5-diamino-6-(1-D-ribitylamino)pyrimidin-4(3H)-one 5'-phosphate + NAD(+) | intracellular | 1.1.1.302 | ANI_1_1020124 or ANI_1_2310014 | -
2,5-diamino-6-(5-phospho-D-ribitylamino)pyrimidin-4(3H)-one:NADP+ 1'-oxidoreductase | H(+) + NADPH + 2,5-diamino-4-hydroxy-6-(5-phosphonatoribosylamino)pyrimidine(3-) <-> 2,5-diamino-6-(1-D-ribitylamino)pyrimidin-4(3H)-one 5'-phosphate + NADP(+) | intracellular | 1.1.1.302 | ANI_1_1020124 or ANI_1_2310014 | -